Valine, leucine and isoleucine biosynthesis - Geobacter sp. 60473
KEGG pathway gec00290
Organism: Geobacter sp. 60473 (Prokaryotes > Bacteria > Thermodesulfobacteriota > Geobacter)
Genes are placed on KEGG's reference pathway by orthology. The organism may not use every step.
Only part of this genome's gene assignments is listed here.
Class: Metabolism > Amino acid metabolism

## Valine/isoleucine biosynthesis, pyruvate => valine / 2-oxobutanoate => isoleucine (module M00019, complete in this genome)
Step 1: Pyruvate => (S)-2-Acetolactate. (S)-2-Acetolactate + CO2 <=> 2 Pyruvate (R00226, EC 2.2.1.6). Catalysed by acetolactate synthase I/II/III large subunit: ilvB (GEO60473_13620); acetolactate synthase I/III small subunit: ilvN (GEO60473_13610).
Step 2: (S)-2-Acetolactate <=> 3-Hydroxy-3-methyl-2-oxobutanoic acid (R05071, EC 1.1.1.86). Catalysed by ketol-acid reductoisomerase: ilvC (GEO60473_13600).
Step 3: 3-Hydroxy-3-methyl-2-oxobutanoic acid <=> (R)-2,3-Dihydroxy-3-methylbutanoate. (R)-2,3-Dihydroxy-3-methylbutanoate + NADP+ <=> 3-Hydroxy-3-methyl-2-oxobutanoic acid + NADPH + H+ (R04440, EC 1.1.1.86). Catalysed by ketol-acid reductoisomerase: ilvC.
* Alternative to steps 2-3: (S)-2-Acetolactate => (R)-2,3-Dihydroxy-3-methylbutanoate. (R)-2,3-Dihydroxy-3-methylbutanoate + NADP+ <=> (S)-2-Acetolactate + NADPH + H+ (R04439, EC 1.1.1.86). Catalysed by ketol-acid reductoisomerase: ilvC.
Step 4: (R)-2,3-Dihydroxy-3-methylbutanoate => 3-Methyl-2-oxobutanoic acid. (R)-2,3-Dihydroxy-3-methylbutanoate <=> 3-Methyl-2-oxobutanoic acid + H2O (R04441, EC 4.2.1.9). Catalysed by dihydroxy-acid dehydratase: ilvD (GEO60473_13630).
Step 5: 3-Methyl-2-oxobutanoic acid => L-Valine. Reaction R01214.
Step 6: New starting compound: 2-Oxobutanoate => (S)-2-Aceto-2-hydroxybutanoate. Pyruvate + 2-Oxobutanoate <=> (S)-2-Aceto-2-hydroxybutanoate + CO2 (R08648, EC 2.2.1.6). Catalysed by acetolactate synthase I/II/III large subunit: ilvB; acetolactate synthase I/III small subunit: ilvN.
Step 7: (S)-2-Aceto-2-hydroxybutanoate <=> (R)-3-Hydroxy-3-methyl-2-oxopentanoate (R05069, EC 1.1.1.86). Catalysed by ketol-acid reductoisomerase: ilvC.
Step 8: (R)-3-Hydroxy-3-methyl-2-oxopentanoate <=> (R)-2,3-Dihydroxy-3-methylpentanoate. (R)-2,3-Dihydroxy-3-methylpentanoate + NADP+ <=> (R)-3-Hydroxy-3-methyl-2-oxopentanoate + NADPH + H+ (R05068, EC 1.1.1.86). Catalysed by ketol-acid reductoisomerase: ilvC.
Step 9: (R)-2,3-Dihydroxy-3-methylpentanoate => (S)-3-Methyl-2-oxopentanoic acid. (R)-2,3-Dihydroxy-3-methylpentanoate <=> (S)-3-Methyl-2-oxopentanoic acid + H2O (R05070, EC 4.2.1.9). Catalysed by dihydroxy-acid dehydratase: ilvD.
Step 10: (S)-3-Methyl-2-oxopentanoic acid => L-Isoleucine. Reaction R02199.

## Further reactions
* L-Threonine => 2-Oxobutanoate. L-Threonine <=> 2-Oxobutanoate + Ammonia (R00996, EC 4.3.1.19). Catalysed by threonine dehydratase: ilvA (GEO60473_33790).
* D-erythro-3-Methylmalate => 2-Oxobutanoate. 2-Oxobutanoate + CO2 + NADH + H+ <=> D-erythro-3-Methylmalate + NAD+ (R00994, EC 1.1.1.85). Catalysed by 3-isopropylmalate dehydrogenase: leuB (GEO60473_23060).
* (2R,3S)-3-Isopropylmalate <=> (2S)-2-Isopropyl-3-oxosuccinate. (2R,3S)-3-Isopropylmalate + NAD+ <=> (2S)-2-Isopropyl-3-oxosuccinate + NADH + H+ (R04426, EC 1.1.1.85). Catalysed by 3-isopropylmalate dehydrogenase: leuB.

## Modules complete in this genome
* Valine/isoleucine biosynthesis, pyruvate => valine / 2-oxobutanoate => isoleucine (M00019)
* Isoleucine biosynthesis, threonine => 2-oxobutanoate => isoleucine (M00570)
* Leucine biosynthesis, 2-oxoisovalerate => 2-oxoisocaproate (M00432)
